One carbon pool by folate in Saccharomyces cerevisiae S288C
Subsystem of The Consensus Genome-Scale Metabolic Model of Yeast (hongzhonglu/digital_cell_course), a genome-scale metabolic model of Saccharomyces cerevisiae S288C. It holds 8 reactions and 5 genes.

reaction | equation | compartment | EC | gene rule | PMID
5,10-methylenetetrahydrofolate reductase (NADPH) | 5,10-methylenetetrahydrofolate + H+ + NADPH => 5-methyltetrahydrofolate + NADP(+) | cytoplasm | 1.5.1.20 | MET13 or MET12 | 21623372
methylenetetrahydrofolate dehydrogenase (NADP) | 5,10-methylenetetrahydrofolate + NADP(+) <=> 5,10-methenyl-THF + NADPH | cytoplasm | 1.5.1.5, 3.5.4.9, 6.3.4.3 | ADE3 | -
methenyltetrahydrofolate cyclohydrolase | 5,10-methenyl-THF + H2O <=> 10-formyl-THF + H+ | cytoplasm | 1.5.1.5, 3.5.4.9, 6.3.4.3 | ADE3 | -
formate-tetrahydrofolate ligase | ATP + formate + THF <=> 10-formyl-THF + ADP + phosphate | cytoplasm | 1.5.1.5, 3.5.4.9, 6.3.4.3 | ADE3 | 10871621, 1916088, 8852837
formate-tetrahydrofolate ligase | ATP + formate + THF <=> 10-formyl-THF + ADP + phosphate | mitochondrion | 1.5.1.5, 3.5.4.9, 6.3.4.3 | MIS1 | 10871621, 1916088, 8852837
methenyltetrahydrifikate cyclohydrolase | 5,10-methenyl-THF + H2O <=> 10-formyl-THF + H+ | mitochondrion | 1.5.1.5, 3.5.4.9, 6.3.4.3 | MIS1 | -
methylenetetrahydrofolate dehydrogenase (NAD) | 5,10-methylenetetrahydrofolate + NAD => 5,10-methenyl-THF + NADH | cytoplasm | 1.5.1.15 | MTD1 | -
methylenetetrahydrofolate dehydrogenase (NADP) | 5,10-methylenetetrahydrofolate + NADP(+) <=> 5,10-methenyl-THF + NADPH | mitochondrion | 1.5.1.5, 3.5.4.9, 6.3.4.3 | MIS1 | 10871621, 1916088, 8852837

Genes: MET13, MET12, ADE3, MIS1, MTD1